Pathway: Cyanoamino acid metabolism - Enterobacter hormaechei subsp. hoffmannii ECR091
KEGG pathway eclc00460
Organism: Enterobacter hormaechei subsp. hoffmannii ECR091 (Prokaryotes > Bacteria > Enterobacteria > Enterobacter)
Derived from the reference map by orthology, which does not show that the pathway is active here.
Class: Metabolism > Metabolism of other amino acids

Reactions:
- L-Aspartate => L-Asparagine. ATP + L-Aspartate + Ammonia <=> AMP + Diphosphate + L-Asparagine (R00483, EC 6.3.1.1). Catalysed by aspartate--ammonia ligase: ECR091_00060.
- L-Asparagine => L-Aspartate. L-Asparagine + H2O <=> L-Aspartate + Ammonia (R00485, EC 3.5.1.1). Catalysed by L-asparaginase: ansA (ECR091_08585); L-asparaginase / beta-aspartyl-peptidase: ECR091_06945.
- 3-Cyano-L-alanine => gamma-Glutamyl-beta-cyanoalanine. 3-Cyano-L-alanine + L-Glutamate <=> gamma-Glutamyl-beta-cyanoalanine + H2O (R03970, EC 2.3.2.2). Catalysed by gamma-glutamyltranspeptidase / glutathione hydrolase: ECR091_04305, ggt (ECR091_20530).
- 3-Aminopropiononitrile => gamma-Glutamyl-beta-aminopropiononitrile. 3-Aminopropiononitrile + L-Glutamate <=> gamma-Glutamyl-beta-aminopropiononitrile + H2O (R03971, EC 2.3.2.2). Catalysed by gamma-glutamyltranspeptidase / glutathione hydrolase: ECR091_04305, ggt.
- Dhurrin => (S)-4-Hydroxymandelonitrile. Dhurrin + H2O <=> (S)-4-Hydroxymandelonitrile + beta-D-Glucose (R10035, EC 3.2.1.21). Catalysed by beta-glucosidase: ECR091_14465.
- Glycine <=> L-Serine. 5,10-Methylenetetrahydrofolate + Glycine + H2O <=> Tetrahydrofolate + L-Serine (R00945, EC 2.1.2.1). Catalysed by glycine hydroxymethyltransferase: ECR091_15935.
- Prunasin => Mandelonitrile. Prunasin + H2O <=> Mandelonitrile + D-Glucose (R02558, EC 3.2.1.21). Catalysed by beta-glucosidase: ECR091_14465.
- Amygdalin => Prunasin. Prunasin + D-Glucose <=> Amygdalin + H2O (R02985, EC 3.2.1.21). Catalysed by beta-glucosidase: ECR091_14465.
- Lotaustralin => (2R)-2-Hydroxy-2-methylbutanenitrile. Lotaustralin + H2O <=> (2R)-2-Hydroxy-2-methylbutanenitrile + beta-D-Glucose (R10039, EC 3.2.1.21). Catalysed by beta-glucosidase: ECR091_14465.
- Linamarin => Acetone cyanohydrin. Linamarin + H2O <=> Acetone cyanohydrin + beta-D-Glucose (R10040, EC 3.2.1.21). Catalysed by beta-glucosidase: ECR091_14465.
